Glycine, serine and threonine metabolism in Caldicellulosiruptor saccharolyticus (strain ATCC 43494 / DSM 8903)
Subsystem of Path2Models BMID000000140266, a genome-scale metabolic model of Caldicellulosiruptor saccharolyticus (strain ATCC 43494 / DSM 8903). It holds 25 reactions and 37 genes.
The model assigns no subsystems; reactions are grouped by the KEGG pathway of their KEGG reaction, so a group may be only a fragment of its pathway. Arrows are two-way because the pipeline did not curate directions.

1. ATP:L-aspartate 4-phosphotransferase (MNXR861_i), EC 2.7.2.4
   ATP + L-aspartate(1-) <=> 4-phosphonato-L-aspartic acid(2-) + ADP  (intracellular)
   Genes: Csac_0991 or MetaCyc_GJ17_1018_MONOMER

2. L-Aspartate-4-semialdehyde:NADP+ oxidoreductase (phosphorylating) (MNXR832_i), EC 1.2.1.11
   H(+) + 4-phosphonato-L-aspartic acid(2-) + NADPH <=> L-aspartate 4-semialdehyde + NADP(+) + phosphate  (intracellular)
   Genes: Csac_1584 or MetaCyc_GJ17_1622_MONOMER

3. L-Homoserine:NAD+ oxidoreductase (MNXR3044_i), EC 1.1.1.3
   H(+) + NADH(2-) + L-aspartate 4-semialdehyde <=> L-homoserine zwitterion + NAD(+)  (intracellular)
   Genes: Csac_0993

4. ATP:L-homoserine O-phosphotransferase (MNXR3047_i), EC 2.7.1.39
   H(+) + O-phosphonato-L-homoserine(2-) + ADP <=> ATP + L-homoserine zwitterion  (intracellular)
   Genes: Csac_0992 or MetaCyc_GJ17_1019_MONOMER

5. L-homoserine:NADP+ oxidoreductase (MNXR3045_i), EC 1.1.1.3
   H(+) + L-aspartate 4-semialdehyde + NADPH <=> L-homoserine zwitterion + NADP(+)  (intracellular)
   Genes: Csac_0993 or MetaCyc_GJ17_1020_MONOMER

6. 3-Phospho-D-glycerate:NAD+ 2-oxidoreductase (MNXR4184_i), EC 1.1.1.95
   H(+) + NADH(2-) + 3-phospho-hydroxypyruvate <=> 3-phospho-D-glycerate + NAD(+)  (intracellular)
   Genes: Csac_1304 or MetaCyc_GJ17_1337_MONOMER

7. 2-Phospho-D-glycerate 2,3-phosphomutase (MNXR4195_i), EC 5.4.2.1, 5.4.2.4
   3-phospho-D-glycerate <=> 2-phospho-D-glycerate  (intracellular)
   Genes: Csac_1886 or Csac_1937 or Csac_1951 or MetaCyc_GJ17_1926_MONOMER or MetaCyc_GJ17_1978_MONOMER or MetaCyc_GJ17_1992_MONOMER

8. ATP:(R)-glycerate 3-phosphotransferase (MNXR2756_i), EC 2.7.1.31
   H(+) + 3-phospho-D-glycerate + ADP <=> D-glycerate + ATP  (intracellular)
   Genes: Csac_1341 or MetaCyc_GJ17_1374_MONOMER

9. dihydrolipoylprotein:NAD+ oxidoreductase (MNXR2572_i), EC 1.8.1.4
   H(+) + NADH(2-) + lipoylprotein <=> dihydrolipoylprotein + NAD(+)  (intracellular)
   Genes: Csac_0873

10. S-aminomethyldihydrolipoylprotein:(6S)-tetrahydrofolate aminomethyltransferase (ammonia-forming) (MNXR55550_i), EC 2.1.2.10
   NH4(+) + dihydrolipoylprotein + (6R)-5,10-methylenetetrahydrofolate <=> (6S)-5,6,7,8-tetrahydrofolate + S(8)-aminomethyldihydrolipoylprotein  (intracellular)
   Genes: Csac_2061

11. 5,10-Methylenetetrahydrofolate:glycine hydroxymethyltransferase (MNXR2619_i), EC 2.1.2.1
   (6R)-5,10-methylenetetrahydrofolate + H2O + glycine <=> L-serine + (6S)-5,6,7,8-tetrahydrofolate  (intracellular)
   Genes: Csac_2061 or MetaCyc_GJ17_2102_MONOMER

12. L-serine hydro-lyase [adding 1-C-(indol-3-yl)glycerol 3-phosphate; L-tryptophan and glyceraldehyde-3-phosphate-forming] (MNXR5139_i), EC 4.2.1.20
   H2O + D-glyceraldehyde 3-phosphate + L-tryptophan zwitterion <=> L-serine + (1S,2R)-1-C-(indol-3-yl)glycerol 3-phosphate(2-)  (intracellular)
   Genes: Csac_0030 or Csac_2230 or Csac_2231 or MetaCyc_GJ17_31_MONOMER or MetaCyc_GJ17_2280_MONOMER or MetaCyc_GJ17_2279_MONOMER

13. L-Serine:glyoxylate aminotransferase (MNXR5465_i), EC 2.6.1.45
   L-serine + glyoxylate <=> glycine + 3-hydroxypyruvate  (intracellular)
   Genes: Csac_2061

14. Acetyl-CoA:glycine C-acetyltransferase (MNXR2743_i), EC 2.3.1.29, 2.3.1.37
   H(+) + CoA + L-2-amino-3-oxobutanoate <=> acetyl-CoA(4-) + glycine  (intracellular)
   Genes: Csac_1225 or MetaCyc_GJ17_1254_MONOMER

15. L-serine hydro-lyase (adding homocysteine; L-cystathionine-forming) (MNXR1363_i), EC 4.2.1.22
   H2O + L-cystathionine dizwitterion <=> homocysteine zwitterion + L-serine  (intracellular)
   Genes: MetaCyc_GJ17_1774_MONOMER

16. Trimethylaminoacetate:L-homosysteine S-methyltransferase (MNXR949_i), EC 2.1.1.5
   homocysteine zwitterion + betaine <=> N,N-dimethylglycine zwitterion + L-methionine zwitterion  (intracellular)
   Genes: Csac_0302 or Csac_0898 or Csac_1165

17. CDP-diacylglycerol:L-serine 3-phosphatidyltransferase (MNXR58187_i), EC 2.7.8.8
   H(+) + CMP + 3-sn-phosphatidyl-L-serine <=> a CDP-diacylglycerol + L-serine  (intracellular)

18. O-phospho-L-serine phosphohydrolase (MNXR4486_i), EC 3.1.3.2, 3.1.3.26, 3.1.3.3, 3.1.3.8
   H2O + O-phospho-L-serine <=> L-serine + phosphate  (intracellular)

19. L-serine ammonia-lyase (MNXR4812_i), EC 4.2.1.13, 4.3.1.15, 4.3.1.17, 4.3.1.19
   NH4(+) + pyruvate <=> L-serine  (intracellular)

20. L-threonine:NAD+ oxidoreductase (MNXR5057_i), EC 1.1.1.103
   2 H(+) + NADH(2-) + L-2-amino-3-oxobutanoate <=> L-threonine zwitterion + NAD(+)  (intracellular)
   Genes: MetaCyc_GJ17_1255_MONOMER or MetaCyc_GJ17_402_MONOMER

21. O-phospho-L-homoserine phosphate-lyase (adding water;L-threonine-forming) (MNXR5064_i), EC 4.2.3.1, 4.2.99.2
   O-phosphonato-L-homoserine(2-) + H2O <=> L-threonine zwitterion + phosphate  (intracellular)
   Genes: Csac_1221 or MetaCyc_GJ17_1249_MONOMER

22. L-threonine ammonia-lyase (2-oxobutanoate-forming) (MNXR5058_i), EC 4.3.1.19
   NH4(+) + 2-oxobutanoate <=> L-threonine zwitterion  (intracellular)

23. L-cystathionine cysteine-lyase (deaminating; 2-oxobutanoate-forming) (MNXR1358_i), EC 4.4.1.1
   H2O + L-cystathionine dizwitterion <=> NH4(+) + 2-oxobutanoate + L-cysteine zwitterion  (intracellular)
   Genes: MetaCyc_GJ17_1774_MONOMER

24. aminoacetone:oxygen oxidoreductase(deaminating) (MNXR314_i), EC 1.4.3.21, 1.4.3.4
   NH4(+) + hydrogen peroxide + methylglyoxal <=> ammonioacetone + H2O + dioxygen  (intracellular)

25. 3-Phosphoserine:2-oxoglutarate aminotransferase (MNXR32268_i), EC 2.6.1.52
   2-oxoglutarate + O-phospho-L-serine <=> 3-phospho-hydroxypyruvate + L-glutamate  (intracellular)